Organism: Bos taurus
Category: Metabolic

## Reactions
1. NADH + Dihydroxyacetone phosphate + Hydrogen Ion => NAD + Glycerol 3-phosphate; catalysed by Glycerol-3-phosphate dehydrogenase [NAD(+)], cytoplasmic (GPD1)
2. Docosanoyl-CoA + Glycerol 3-phosphate => Coenzyme A + LPA(22:0/0:0); catalysed by Dihydroxyacetone phosphate acyltransferase (GNPAT)
3. Transport: LPA(22:0/0:0) [Mitochondrial Outer Membrane] => LPA(22:0/0:0) [Endoplasmic Reticulum Membrane]
4. Docosanoyl-CoA + LPA(22:0/0:0) => Coenzyme A + PA(22:0/22:0); catalysed by 1-acyl-sn-glycerol-3-phosphate acyltransferase alpha (AGPAT1)
5. PA(22:0/22:0) + Water => DG(22:0/22:0/0:0) + Phosphate; catalysed by Lipin 1 (LPIN1)
6. DG(22:0/22:0/0:0) + Isoeicosanoyl-CoA => Coenzyme A + TG(22:0/22:0/i-20:0); catalysed by Diacylglycerol O-acyltransferase 1 (DGAT1)

## Linked pathways
Glycolysis via Dihydroxyacetone phosphate

## Proteins
Glycerol-3-phosphate dehydrogenase [NAD(+)], cytoplasmic (GPD1, Q5EA88); Dihydroxyacetone phosphate acyltransferase (GNPAT, A4IF87); Lipin 1 (LPIN1, E1BPE8); Diacylglycerol O-acyltransferase 1 (DGAT1, Q8MK44); 1-acyl-sn-glycerol-3-phosphate acyltransferase alpha (AGPAT1, Q95JH2)

## Metabolites
Coenzyme A; DG(22:0/22:0/0:0); Dihydroxyacetone phosphate; Docosanoyl-CoA; Glycerol 3-phosphate; Hydrogen Ion; Isoeicosanoyl-CoA; LPA(22:0/0:0); NAD; NADH; PA(22:0/22:0); Phosphate; TG(22:0/22:0/i-20:0); Water

## Description
A triglyceride (TG, triacylglycerol, TAG, or triacylglyceride) is an ester derived from glycerol and three fatty acids. Triglycerides are the main constituents of body fat in humans and other animals, as well as vegetable fat. They are also present in the blood to enable the bidirectional transference of adipose fat and blood glucose from the liver, and are a major component of human skin oils (Wikipedia). De novo biosynthesis of triglycerides is also known as the phosphatidic acid pathway, and it is mainly associated with the liver and adipose tissue. All membrane-localized enzymes are coloured dark green in the image. First, dihydroxyacetone phosphate (or glycerone phosphate) from glycolysis is used by the cytosolic enzyme glycerol-3-phosphate dehydrogenase [NAD(+)] to synthesize sn-glycerol 3-phosphate. Second, the mitochondrial outer membrane enzyme glycerol-3-phosphate acyltransferase esterifies an acyl-group to the sn-1 position of sn-glycerol 3-phosphate to form 1-acyl-sn-glycerol 3-phosphate (lysophosphatidic acid or LPA). The next three steps are localized to the endoplasmic reticulum membrane. The enzyme 1-acyl-sn-glycerol-3-phosphate acyltransferase converts LPA into phosphatidic acid (1,2-diacyl-sn-glycerol 3-phosphate) by esterifying an acyl-group to the sn-2 position of the glycerol backbone. Next, magnesium-dependent phosphatidate phosphatase catalyzes the conversion of phosphatidic acid into diacylglycerol. Last, the enzyme diacylglycerol O-acyltransferase synthesizes triacylglycerol from diacylglycerol and a fatty acyl-CoA.

Pathway: De Novo Triacylglycerol Biosynthesis TG(22:0/22:0/i-20:0) (SMP0109892, PW110935)